Path2Models BMID000000141362: Selenocompound metabolism
Organism: Lactobacillus buchneri (strain NRRL B-30929)
7 reactions and 9 genes.
The model assigns no subsystems; reactions are grouped by the KEGG pathway of their KEGG reaction, so a group may be only a fragment of its pathway. Arrows are two-way because the pipeline did not curate directions.

- 2 H(+) + 3 H2O + 3 NADP(+) + hydrogen selenide ⇌ 5 H(+) + selenous acid + 3 NADPH in the intracellular. Hydrogen selenide:NADP+ oxidoreductase (EC 1.8.1.2, 1.8.1.9), encoded by Lbuc_0488 or Lbuc_1331. KEGG R03596.
- diphosphate(3-) + AMP + Sem-tRNA(Met) ⇌ L-selenomethionine + ATP + tRNA(Met) in the intracellular. Selenomethionine:tRNAMet ligase (AMP-forming) (EC 6.1.1.10), encoded by Lbuc_1604. KEGG R04773.
- 5 H(+) + L-selenomethionine + tetrahydropteroyltri-L-glutamate(4-) ⇌ 5 H(+) + selenohomocysteine + 5-methyltetrahydropteroyltri-L-glutamate(4-) in the intracellular. 5-methyltetrahydropteroyltri-L-glutamate:L-selenohomocysteine Se-methyltransferase (EC 2.1.1.13, 2.1.1.14), encoded by Lbuc_0332 or MetaCyc_GJNY_335_MONOMER. KEGG R09365.
- 2 H(+) + NH4(+) + pyruvate + selenohomocysteine ⇌ 2 H(+) + L-selenocystathionine + H2O in the intracellular. Selenocystathionine L-homocysteine-lyase (deaminating) (EC 4.4.1.8), encoded by Lbuc_0636 or Lbuc_2182 or MetaCyc_GJNY_639_MONOMER. KEGG R04941.
- H(+) + O-phosphonato-L-homoserine(2-) + L-selenocysteine zwitterion ⇌ H(+) + L-selenocystathionine + phosphate in the intracellular. O-phosphorylhomoserine:selenocysteine Se-(3-amino-3-carboxypropyl)transferase (EC 2.5.1.-, 2.5.1.48), encoded by Lbuc_0655. KEGG R04944.
- H(+) + L-selenocystathionine + succinate(2-) ⇌ L-selenocysteine zwitterion + O-succinyl-L-homoserinate(1-) in the intracellular. O4-succinyl-L-homoserine:L-selenocysteine Se-(3-amino-3-carboxypropyl)transferase (EC 2.5.1.48), encoded by Lbuc_0655. KEGG R04946.
- 2 H2O + 2 NADP(+) + methylselenol ⇌ 2 H(+) + Methylselenic acid + 2 NADPH in the intracellular. methaneselenol:NADP+ oxidoreductase (EC 1.8.1.9), encoded by Lbuc_0488 or Lbuc_1331. KEGG R09372.